One subsystem of Recon3D_copy (cdanielmachado/fluxbound), a genome-scale metabolic model of Homo sapiens: 9 reactions and 100 genes (part 45 of 92).
The model file names no subsystems; reactions are grouped by the subsystem or pathway that their identifiers have in BiGG, VMH, KEGG or MetaCyc, so a group may be only a fragment of its pathway.

(continued) and DMAC2L and NSF and ATP5F1A and ATP5F1B and ATP5F1C and ATP5F1D and ATP5F1E and ATP5PB and ATP5MC2 and ATP5ME and ATP5PF and ATP5PO and ATP5MF) or (ATP5PD and ATP5MG and ATP5MGL and DMAC2L and NSF and ATP5F1A and ATP5F1B and ATP5F1C and ATP5F1D and ATP5F1E and ATP5PB and ATP5MC2 and ATP5ME and ATP5PF and ATP5PO and ATP5MF) or (ATP5PD and ATP5MG and ATP5MGL and DMAC2L and NSF and ATP5F1A and ATP5F1B and ATP5F1C and ATP5F1D and ATP5F1E and ATP5PB and ATP5MC2 and ATP5ME and ATP5PF and ATP5PO and ATP5MF) or (ATP5PD and ATP5MG and ATP5MGL and DMAC2L and NSF and ATP5F1A and ATP5F1B and ATP5F1C and ATP5F1D and ATP5F1E and ATP5PB and ATP5MC2 and ATP5ME and ATP5PF and ATP5PO and ATP5MF) or (ATP5PD and ATP5MG and ATP5MGL and DMAC2L and NSF and ATP5F1A and ATP5F1B and ATP5F1C and ATP5F1D and ATP5F1E and ATP5PB and ATP5MC2 and ATP5ME and ATP5PF and ATP5PO and ATP5MF) or (ATP5PD and ATP5MG and ATP5MGL and DMAC2L and NSF and ATP5F1A and ATP5F1B and ATP5F1C and ATP5F1D and ATP5F1E and ATP5PB and ATP5MC2 and ATP5ME and ATP5PF and ATP5PO and ATP5MF) or (ATP5PD and ATP5MG and ATP5MGL and DMAC2L and NSF and ATP5F1A and ATP5F1B and ATP5F1C and ATP5F1D and ATP5F1E and ATP5PB and ATP5MC2 and ATP5ME and ATP5PF and ATP5PO and ATP5MF) or (ATP5PD and ATP5MG and ATP5MGL and DMAC2L and NSF and ATP5F1A and ATP5F1B and ATP5F1C and ATP5F1D and ATP5F1E and ATP5PB and ATP5MC2 and ATP5ME and ATP5PF and ATP5PO and ATP5MF) or (ATP5PD and ATP5MG and ATP5MGL and DMAC2L and NSF and ATP5F1A and ATP5F1B and ATP5F1C and ATP5F1D and ATP5F1E and ATP5PB and ATP5MC2 and ATP5ME and ATP5PF and ATP5PO and ATP5MF) or (ATP5PD and ATP5MG and ATP5MGL and DMAC2L and NSF and ATP5F1A and ATP5F1B and ATP5F1C and ATP5F1D and ATP5F1E and ATP5PB and ATP5MC2 and ATP5ME and ATP5PF and ATP5PO and ATP5MF) or (ATP5PD and ATP5MG and ATP5MGL and DMAC2L and NSF and ATP5F1A and ATP5F1B and ATP5F1C and ATP5F1D and ATP5F1E and ATP5PB and ATP5MC2 and ATP5ME and ATP5PF and ATP5PO and ATP5MF) or (ATP5PD and ATP5MG and ATP5MGL and DMAC2L and NSF and ATP5F1A and ATP5F1B and ATP5F1C and ATP5F1D and ATP5F1E and ATP5PB and ATP5MC2 and ATP5ME and ATP5PF and ATP5PO and ATP5MF) or (ATP5PD and ATP5MG and ATP5MGL and DMAC2L and NSF and ATP5F1A and ATP5F1B and ATP5F1C and ATP5F1D and ATP5F1E and ATP5PB and ATP5MC2 and ATP5ME and ATP5PF and ATP5PO and ATP5MF) or (ATP5PD and ATP5MG and ATP5MGL and DMAC2L and NSF and ATP5F1A and ATP5F1B and ATP5F1C and ATP5F1D and ATP5F1E and ATP5PB and ATP5MC2 and ATP5ME and ATP5PF and ATP5PO and ATP5MF) or (ATP5PD and ATP5MG and ATP5MGL and DMAC2L and NSF and ATP5F1A and ATP5F1B and ATP5F1C and ATP5F1D and ATP5F1E and ATP5PB and ATP5MC2 and ATP5ME and ATP5PF and ATP5PO and ATP5MF) or (ATP5PD and ATP5MG and ATP5MGL and DMAC2L and NSF and ATP5F1A and ATP5F1B and ATP5F1C and ATP5F1D and ATP5F1E and ATP5PB and ATP5MC2 and ATP5ME and ATP5PF and ATP5PO and ATP5MF) or (ATP5PD and ATP5MG and ATP5MGL and DMAC2L and NSF and ATP5F1A and ATP5F1B and ATP5F1C and ATP5F1D and ATP5F1E and ATP5PB and ATP5MC2 and ATP5ME and ATP5PF and ATP5PO and ATP5MF) or (ATP5PD and ATP5MG and ATP5MGL and DMAC2L and NSF and ATP5F1A and ATP5F1B and ATP5F1C and ATP5F1D and ATP5F1E and ATP5PB and ATP5MC3 and ATP5ME and ATP5PF and ATP5PO and ATP5MF) or (ATP5PD and ATP5MG and ATP5MGL and DMAC2L and NSF and ATP5F1A and ATP5F1B and ATP5F1C and ATP5F1D and ATP5F1E and ATP5PB and ATP5MC3 and ATP5ME and ATP5PF and ATP5PO and ATP5MF) or (ATP5PD and ATP5MG and ATP5MGL and DMAC2L and NSF and ATP5F1A and ATP5F1B and ATP5F1C and ATP5F1D and ATP5F1E and ATP5PB and ATP5MC3 and ATP5ME and ATP5PF and ATP5PO and ATP5MF) or (ATP5PD and ATP5MG and ATP5MGL and DMAC2L and NSF and ATP5F1A and ATP5F1B and ATP5F1C and ATP5F1D and ATP5F1E and ATP5PB and ATP5MC3 and ATP5ME and ATP5PF and ATP5PO and ATP5MF) or (ATP5PD and ATP5MG and ATP5MGL and DMAC2L and NSF and ATP5F1A and ATP5F1B and ATP5F1C and ATP5F1D and ATP5F1E and ATP5PB and ATP5MC3 and ATP5ME and ATP5PF and ATP5PO and ATP5MF) or (ATP5PD and ATP5MG and ATP5MGL and DMAC2L and NSF and ATP5F1A and ATP5F1B and ATP5F1C and ATP5F1D and ATP5F1E and ATP5PB and ATP5MC3 and ATP5ME and ATP5PF and ATP5PO and ATP5MF) or (ATP5PD and ATP5MG and ATP5MGL and DMAC2L and NSF and ATP5F1A and ATP5F1B and ATP5F1C and ATP5F1D and ATP5F1E and ATP5PB and ATP5MC3 and ATP5ME and ATP5PF and ATP5PO and ATP5MF) or (ATP5PD and ATP5MG and ATP5MGL and DMAC2L and NSF and ATP5F1A and ATP5F1B and ATP5F1C and ATP5F1D and ATP5F1E and ATP5PB and ATP5MC3 and ATP5ME and ATP5PF and ATP5PO and ATP5MF) or (ATP5PD and ATP5MG and ATP5MGL and DMAC2L and NSF and ATP5F1A and ATP5F1B and ATP5F1C and ATP5F1D and ATP5F1E and ATP5PB and ATP5MC3 and ATP5ME and ATP5PF and ATP5PO and ATP5MF) or (ATP5PD and ATP5MG and ATP5MGL and DMAC2L and NSF and ATP5F1A and ATP5F1B and ATP5F1C and ATP5F1D and ATP5F1E and ATP5PB and ATP5MC3 and ATP5ME and ATP5PF and ATP5PO and ATP5MF) or (ATP5PD and ATP5MG and ATP5MGL and DMAC2L and NSF and ATP5F1A and ATP5F1B and ATP5F1C and ATP5F1D and ATP5F1E and ATP5PB and ATP5MC3 and ATP5ME and ATP5PF and ATP5PO and ATP5MF) or (ATP5PD and ATP5MG and ATP5MGL and DMAC2L and NSF and ATP5F1A and ATP5F1B and ATP5F1C and ATP5F1D and ATP5F1E and ATP5PB and ATP5MC3 and ATP5ME and ATP5PF and ATP5PO and ATP5MF) or (ATP5PD and ATP5MG and ATP5MGL and DMAC2L and NSF and ATP5F1A and ATP5F1B and ATP5F1C and ATP5F1D and ATP5F1E and ATP5PB and ATP5MC3 and ATP5ME and ATP5PF and ATP5PO and ATP5MF) or (ATP5PD and ATP5MG and ATP5MGL and DMAC2L and NSF and ATP5F1A and ATP5F1B and ATP5F1C and ATP5F1D and ATP5F1E and ATP5PB and ATP5MC3 and ATP5ME and ATP5PF and ATP5PO and ATP5MF) or (ATP5PD and ATP5MG and ATP5MGL and DMAC2L and NSF and ATP5F1A and ATP5F1B and ATP5F1C and ATP5F1D and ATP5F1E and ATP5PB and ATP5MC3 and ATP5ME and ATP5PF and ATP5PO and ATP5MF) or (ATP5PD and ATP5MG and ATP5MGL and DMAC2L and NSF and ATP5F1A and ATP5F1B and ATP5F1C and ATP5F1D and ATP5F1E and ATP5PB and ATP5MC3 and ATP5ME and ATP5PF and ATP5PO and ATP5MF) or (ATP5PD and ATP5MG and ATP5MGL and DMAC2L and NSF and ATP5F1A and ATP5F1B and ATP5F1C and ATP5F1D and ATP5F1E and ATP5PB and ATP5MC3 and ATP5ME and ATP5PF and ATP5PO and ATP5MF) or (ATP5PD and ATP5MG and ATP5MGL and DMAC2L and NSF and ATP5F1A and ATP5F1B and ATP5F1C and ATP5F1D and ATP5F1E and ATP5PB and ATP5MC3 and ATP5ME and ATP5PF and ATP5PO and ATP5MF) or (ATP5PD and ATP5MG and ATP5MGL and DMAC2L and NSF and ATP5F1A and ATP5F1B and ATP5F1C and ATP5F1D and ATP5F1E and ATP5PB and ATP5MC3 and ATP5ME and ATP5PF and ATP5PO and ATP5MF) or (ATP5PD and ATP5MG and ATP5MGL and DMAC2L and NSF and ATP5F1A and ATP5F1B and ATP5F1C and ATP5F1D and ATP5F1E and ATP5PB and ATP5MC3 and ATP5ME and ATP5PF and ATP5PO and ATP5MF) or (ATP5PD and ATP5MG and ATP5MGL and DMAC2L and NSF and ATP5F1A and ATP5F1B and ATP5F1C and ATP5F1D and ATP5F1E and ATP5PB and ATP5MC3 and ATP5ME and ATP5PF and ATP5PO and ATP5MF) or (ATP5PD and ATP5MG and ATP5MGL and DMAC2L and NSF and ATP5F1A and ATP5F1B and ATP5F1C and ATP5F1D and ATP5F1E and ATP5PB and ATP5MC3 and ATP5ME and ATP5PF and ATP5PO and ATP5MF) or (ATP5PD and ATP5MG and ATP5MGL and DMAC2L and NSF and ATP5F1A and ATP5F1B and ATP5F1C and ATP5F1D and ATP5F1E and ATP5PB and ATP5MC3 and ATP5ME and ATP5PF and ATP5PO and ATP5MF) or (ATP5PD and ATP5MG and ATP5MGL and DMAC2L and NSF and ATP5F1A and ATP5F1B and ATP5F1C and ATP5F1D and ATP5F1E and ATP5PB and ATP5MC3 and ATP5ME and ATP5PF and ATP5PO and ATP5MF) or (ATP5PD and ATP5MG and ATP5MGL and DMAC2L and NSF and ATP5F1A and ATP5F1B and ATP5F1C and ATP5F1D and ATP5F1E and ATP5PB and ATP5MC3 and ATP5ME and ATP5PF and ATP5PO and ATP5MF) or (ATP5PD and ATP5MG and ATP5MGL and DMAC2L and NSF and ATP5F1A and ATP5F1B and ATP5F1C and ATP5F1D and ATP5F1E and ATP5PB and ATP5MC3 and ATP5ME and ATP5PF and ATP5PO and ATP5MF) or (ATP5PD and ATP5MG and ATP5MGL and DMAC2L and NSF and ATP5F1A and ATP5F1B and ATP5F1C and ATP5F1D and ATP5F1E and ATP5PB and ATP5MC3 and ATP5ME and ATP5PF and ATP5PO and ATP5MF) or (ATP5PD and ATP5MG and ATP5MGL and DMAC2L and NSF and ATP5F1A and ATP5F1B and ATP5F1C and ATP5F1D and ATP5F1E and ATP5PB and ATP5MC3 and ATP5ME and ATP5PF and ATP5PO and ATP5MF) or (ATP5PD and ATP5MG and ATP5MGL and DMAC2L and NSF and ATP5F1A and ATP5F1B and ATP5F1C and ATP5F1D and ATP5F1E and ATP5PB and ATP5MC3 and ATP5ME and ATP5PF and ATP5PO and ATP5MF) or (ATP5PD and ATP5MG and ATP5MGL and DMAC2L and NSF and ATP5F1A and ATP5F1B and ATP5F1C and ATP5F1D and ATP5F1E and ATP5PB and ATP5MC3 and ATP5ME and ATP5PF and ATP5PO and ATP5MF) or (ATP5PD and ATP5MG and ATP5MGL and DMAC2L and NSF and ATP5F1A and ATP5F1B and ATP5F1C and ATP5F1D and ATP5F1E and ATP5PB and ATP5MC3 and ATP5ME and ATP5PF and ATP5PO and ATP5MF) or (ATP5PD and ATP5MG and ATP5MGL and DMAC2L and NSF and ATP5F1A and ATP5F1B and ATP5F1C and ATP5F1D and ATP5F1E and ATP5PB and ATP5MC3 and ATP5ME and ATP5PF and ATP5PO and ATP5MF) or (ATP5PD and ATP5MG and ATP5MGL and DMAC2L and NSF and ATP5F1A and ATP5F1B and ATP5F1C and ATP5F1D and ATP5F1E and ATP5PB and ATP5MC3 and ATP5ME and ATP5PF and ATP5PO and ATP5MF) or (ATP5PD and ATP5MG and ATP5MGL and DMAC2L and NSF and ATP5F1A and ATP5F1B and ATP5F1C and ATP5F1D and ATP5F1E and ATP5PB and ATP5MC3 and ATP5ME and ATP5PF and ATP5PO and ATP5MF) or (ATP5PD and ATP5MG and ATP5MGL and DMAC2L and NSF and ATP5F1A and ATP5F1B and ATP5F1C and ATP5F1D and ATP5F1E and ATP5PB and ATP5MC3 and ATP5ME and ATP5PF and ATP5PO and ATP5MF) or (ATP5PD and ATP5MG and ATP5MGL and DMAC2L and NSF and ATP5F1A and ATP5F1B and ATP5F1C and ATP5F1D and ATP5F1E and ATP5PB and ATP5MC3 and ATP5ME and ATP5PF and ATP5PO and ATP5MF) or (ATP5PD and ATP5MG and ATP5MGL and DMAC2L and NSF and ATP5F1A and ATP5F1B and ATP5F1C and ATP5F1D and ATP5F1E and ATP5PB and ATP5MC3 and ATP5ME and ATP5PF and ATP5PO and ATP5MF) or (ATP5PD and ATP5MG and ATP5MGL and DMAC2L and NSF and ATP5F1A and ATP5F1B and ATP5F1C and ATP5F1D and ATP5F1E and ATP5PB and ATP5MC3 and ATP5ME and ATP5PF and ATP5PO and ATP5MF) or (ATP5PD and ATP5MG and ATP5MGL and DMAC2L and NSF and ATP5F1A and ATP5F1B and ATP5F1C and ATP5F1D and ATP5F1E and ATP5PB and ATP5MC3 and ATP5ME and ATP5PF and ATP5PO and ATP5MF) or (ATP5PD and ATP5MG and ATP5MGL and DMAC2L and NSF and ATP5F1A and ATP5F1B and ATP5F1C and ATP5F1D and ATP5F1E and ATP5PB and ATP5MC3 and ATP5ME and ATP5PF and ATP5PO and ATP5MF) or (ATP5PD and ATP5MG and ATP5MGL and DMAC2L and NSF and ATP5F1A and ATP5F1B and ATP5F1C and ATP5F1D and ATP5F1E and ATP5PB and ATP5MC3 and ATP5ME and ATP5PF and ATP5PO and ATP5MF) or (ATP5PD and ATP5MG and ATP5MGL and DMAC2L and NSF and ATP5F1A and ATP5F1B and ATP5F1C and ATP5F1D and ATP5F1E and ATP5PB and ATP5MC3 and ATP5ME and ATP5PF and ATP5PO and ATP5MF) or (ATP5PD and ATP5MG and ATP5MGL and DMAC2L and NSF and ATP5F1A and ATP5F1B and ATP5F1C and ATP5F1D and ATP5F1E and ATP5PB and ATP5MC3 and ATP5ME and ATP5PF and ATP5PO and ATP5MF) or (ATP5PD and ATP5MG and ATP5MGL and DMAC2L and NSF and ATP5F1A and ATP5F1B and ATP5F1C and ATP5F1D and ATP5F1E and ATP5PB and ATP5MC3 and ATP5ME and ATP5PF and ATP5PO and ATP5MF) or (ATP5PD and ATP5MG and ATP5MGL and DMAC2L and NSF and ATP5F1A and ATP5F1B and ATP5F1C and ATP5F1D and ATP5F1E and ATP5PB and ATP5MC3 and ATP5ME and ATP5PF and ATP5PO and ATP5MF) or (ATP5PD and ATP5MG and ATP5MGL and DMAC2L and NSF and ATP5F1A and ATP5F1B and ATP5F1C and ATP5F1D and ATP5F1E and ATP5PB and ATP5MC1 and ATP5ME and ATP5PF and ATP5PO and ATP5MF) or (ATP5PD and ATP5MG and ATP5MGL and DMAC2L and NSF and ATP5F1A and ATP5F1B and ATP5F1C and ATP5F1D and ATP5F1E and ATP5PB and ATP5MC1 and ATP5ME and ATP5PF and ATP5PO and ATP5MF) or (ATP5PD and ATP5MG and ATP5MGL and DMAC2L and NSF and ATP5F1A and ATP5F1B and ATP5F1C and ATP5F1D and ATP5F1E and ATP5PB and ATP5MC1 and ATP5ME and ATP5PF and ATP5PO and ATP5MF) or (ATP5PD and ATP5MG and ATP5MGL and DMAC2L and NSF and ATP5F1A and ATP5F1B and ATP5F1C and ATP5F1D and ATP5F1E and ATP5PB and ATP5MC1 and ATP5ME and ATP5PF and ATP5PO and ATP5MF) or (ATP5PD and ATP5MG and ATP5MGL and DMAC2L and NSF and ATP5F1A and ATP5F1B and ATP5F1C and ATP5F1D and ATP5F1E and ATP5PB and ATP5MC1 and ATP5ME and ATP5PF and ATP5PO and ATP5MF) or (ATP5PD and ATP5MG and ATP5MGL and DMAC2L and NSF and ATP5F1A and ATP5F1B and ATP5F1C and ATP5F1D and ATP5F1E and ATP5PB and ATP5MC1 and ATP5ME and ATP5PF and ATP5PO and ATP5MF) or (ATP5PD and ATP5MG and ATP5MGL and DMAC2L and NSF and ATP5F1A and ATP5F1B and ATP5F1C and ATP5F1D and ATP5F1E and ATP5PB and ATP5MC1 and ATP5ME and ATP5PF and ATP5PO and ATP5MF) or (ATP5PD and ATP5MG and ATP5MGL and DMAC2L and NSF and ATP5F1A and ATP5F1B and ATP5F1C and ATP5F1D and ATP5F1E and ATP5PB and ATP5MC1 and ATP5ME and ATP5PF and ATP5PO and ATP5MF) or (ATP5PD and ATP5MG and ATP5MGL and DMAC2L and NSF and ATP5F1A and ATP5F1B and ATP5F1C and ATP5F1D and ATP5F1E and ATP5PB and ATP5MC1 and ATP5ME and ATP5PF and ATP5PO and ATP5MF) or (ATP5PD and ATP5MG and ATP5MGL and DMAC2L and NSF and ATP5F1A and ATP5F1B and ATP5F1C and ATP5F1D and ATP5F1E and ATP5PB and ATP5MC1 and ATP5ME and ATP5PF and ATP5PO and ATP5MF) or (ATP5PD and ATP5MG and ATP5MGL and DMAC2L and NSF and ATP5F1A and ATP5F1B and ATP5F1C and ATP5F1D and ATP5F1E and ATP5PB and ATP5MC1 and ATP5ME and ATP5PF and ATP5PO and ATP5MF) or (ATP5PD and ATP5MG and ATP5MGL and DMAC2L and NSF and ATP5F1A and ATP5F1B and ATP5F1C and ATP5F1D and ATP5F1E and ATP5PB and ATP5MC1 and ATP5ME and ATP5PF and ATP5PO and ATP5MF) or (ATP5PD and ATP5MG and ATP5MGL and DMAC2L and NSF and ATP5F1A and ATP5F1B and ATP5F1C and ATP5F1D and ATP5F1E and ATP5PB and ATP5MC1 and ATP5ME and ATP5PF and ATP5PO and ATP5MF) or (ATP5PD and ATP5MG and ATP5MGL and DMAC2L and NSF and ATP5F1A and ATP5F1B and ATP5F1C and ATP5F1D and ATP5F1E and ATP5PB and ATP5MC1 and ATP5ME and ATP5PF and ATP5PO and ATP5MF) or (ATP5PD and ATP5MG and ATP5MGL and DMAC2L and NSF and ATP5F1A and ATP5F1B and ATP5F1C and ATP5F1D and ATP5F1E and ATP5PB and ATP5MC1 and ATP5ME and ATP5PF and ATP5PO and ATP5MF) or (ATP5PD and ATP5MG and ATP5MGL and DMAC2L and NSF and ATP5F1A and ATP5F1B and ATP5F1C and ATP5F1D and ATP5F1E and ATP5PB and ATP5MC1 and ATP5ME and ATP5PF and ATP5PO and ATP5MF) or (ATP5PD and ATP5MG and ATP5MGL and DMAC2L and NSF and ATP5F1A and ATP5F1B and ATP5F1C and ATP5F1D and ATP5F1E and ATP5PB and ATP5MC1 and ATP5ME and ATP5PF and ATP5PO and ATP5MF) or (ATP5PD and ATP5MG and ATP5MGL and DMAC2L and NSF and ATP5F1A and ATP5F1B and ATP5F1C and ATP5F1D and ATP5F1E and ATP5PB and ATP5MC1 and ATP5ME and ATP5PF and ATP5PO and ATP5MF) or (ATP5PD and ATP5MG and ATP5MGL and DMAC2L and NSF and ATP5F1A and ATP5F1B and ATP5F1C and ATP5F1D and ATP5F1E and ATP5PB and ATP5MC1 and ATP5ME and ATP5PF and ATP5PO and ATP5MF) or (ATP5PD and ATP5MG and ATP5MGL and DMAC2L and NSF and ATP5F1A and ATP5F1B and ATP5F1C and ATP5F1D and ATP5F1E and ATP5PB and ATP5MC1 and ATP5ME and ATP5PF and ATP5PO and ATP5MF) or (ATP5PD and ATP5MG and ATP5MGL and DMAC2L and NSF and ATP5F1A and ATP5F1B and ATP5F1C and ATP5F1D and ATP5F1E and ATP5PB and ATP5MC1 and ATP5ME and ATP5PF and ATP5PO and ATP5MF) or (ATP5PD and ATP5MG and ATP5MGL and DMAC2L and NSF and ATP5F1A and ATP5F1B and ATP5F1C and ATP5F1D and ATP5F1E and ATP5PB and ATP5MC1 and ATP5ME and ATP5PF and ATP5PO and ATP5MF) or (ATP5PD and ATP5MG and ATP5MGL and DMAC2L and NSF and ATP5F1A and ATP5F1B and ATP5F1C and ATP5F1D and ATP5F1E and ATP5PB and ATP5MC1 and ATP5ME and ATP5PF and ATP5PO and ATP5MF) or (ATP5PD and ATP5MG and ATP5MGL and DMAC2L and NSF and ATP5F1A and ATP5F1B and ATP5F1C and ATP5F1D and ATP5F1E and ATP5PB and ATP5MC1 and ATP5ME and ATP5PF and ATP5PO and ATP5MF) or (ATP5PD and ATP5MG and ATP5MGL and DMAC2L and NSF and ATP5F1A and ATP5F1B and ATP5F1C and ATP5F1D and ATP5F1E and ATP5PB and ATP5MC1 and ATP5ME and ATP5PF and ATP5PO and ATP5MF) or (ATP5PD and ATP5MG and ATP5MGL and DMAC2L and NSF and ATP5F1A and ATP5F1B and ATP5F1C and ATP5F1D and ATP5F1E and ATP5PB and ATP5MC1 and ATP5ME and ATP5PF and ATP5PO and ATP5MF) or (ATP5PD and ATP5MG and ATP5MGL and DMAC2L and NSF and ATP5F1A and ATP5F1B and ATP5F1C and ATP5F1D and ATP5F1E and ATP5PB and ATP5MC1 and ATP5ME and ATP5PF and ATP5PO and ATP5MF) or (ATP5PD and ATP5MG and ATP5MGL and DMAC2L and NSF and ATP5F1A and ATP5F1B and ATP5F1C and ATP5F1D and ATP5F1E and ATP5PB and ATP5MC1 and ATP5ME and ATP5PF and ATP5PO and ATP5MF) or (ATP5PD and ATP5MG and ATP5MGL and DMAC2L and NSF and ATP5F1A and ATP5F1B and ATP5F1C and ATP5F1D and ATP5F1E and ATP5PB and ATP5MC1 and ATP5ME and ATP5PF and ATP5PO and ATP5MF) or (ATP5PD and ATP5MG and ATP5MGL and DMAC2L and NSF and ATP5F1A and ATP5F1B and ATP5F1C and ATP5F1D and ATP5F1E and ATP5PB and ATP5MC1 and ATP5ME and ATP5PF and ATP5PO and ATP5MF) or (ATP5PD and ATP5MG and ATP5MGL and DMAC2L and NSF and ATP5F1A and ATP5F1B and ATP5F1C and ATP5F1D and ATP5F1E and ATP5PB and ATP5MC2 and ATP5ME and ATP5PF and ATP5PO and ATP5MF) or (ATP5PD and ATP5MG and ATP5MGL and DMAC2L and NSF and ATP5F1A and ATP5F1B and ATP5F1C and ATP5F1D and ATP5F1E and ATP5PB and ATP5MC2 and ATP5ME and ATP5PF and ATP5PO and ATP5MF) or (ATP5PD and ATP5MG and ATP5MGL and DMAC2L and NSF and ATP5F1A and ATP5F1B and ATP5F1C and ATP5F1D and ATP5F1E and ATP5PB and ATP5MC2 and ATP5ME and ATP5PF and ATP5PO and ATP5MF) or (ATP5PD and ATP5MG and ATP5MGL and DMAC2L and NSF and ATP5F1A and ATP5F1B and ATP5F1C and ATP5F1D and ATP5F1E and ATP5PB and ATP5MC2 and ATP5ME and ATP5PF and ATP5PO and ATP5MF) or (ATP5PD and ATP5MG and ATP5MGL and DMAC2L and NSF and ATP5F1A and ATP5F1B and ATP5F1C and ATP5F1D and ATP5F1E and ATP5PB and ATP5MC2 and ATP5ME and ATP5PF and ATP5PO and ATP5MF) or (ATP5PD and ATP5MG and ATP5MGL and DMAC2L and NSF and ATP5F1A and ATP5F1B and ATP5F1C and ATP5F1D and ATP5F1E and ATP5PB and ATP5MC2 and ATP5ME and ATP5PF and ATP5PO and ATP5MF) or (ATP5PD and ATP5MG and ATP5MGL and DMAC2L and NSF and ATP5F1A and ATP5F1B and ATP5F1C and ATP5F1D and ATP5F1E and ATP5PB and ATP5MC2 and ATP5ME and ATP5PF and ATP5PO and ATP5MF) or (ATP5PD and ATP5MG and ATP5MGL and DMAC2L and NSF and ATP5F1A and ATP5F1B and ATP5F1C and ATP5F1D and ATP5F1E and ATP5PB and ATP5MC2 and ATP5ME and ATP5PF and ATP5PO and ATP5MF) or (ATP5PD and ATP5MG and ATP5MGL and DMAC2L and NSF and ATP5F1A and ATP5F1B and ATP5F1C and ATP5F1D and ATP5F1E and ATP5PB and ATP5MC2 and ATP5ME and ATP5PF and ATP5PO and ATP5MF) or (ATP5PD and ATP5MG and ATP5MGL and DMAC2L and NSF and ATP5F1A and ATP5F1B and ATP5F1C and ATP5F1D and ATP5F1E and ATP5PB and ATP5MC2 and ATP5ME and ATP5PF and ATP5PO and ATP5MF) or (ATP5PD and ATP5MG and ATP5MGL and DMAC2L and NSF and ATP5F1A and ATP5F1B and ATP5F1C and ATP5F1D and ATP5F1E and ATP5PB and ATP5MC2 and ATP5ME and ATP5PF and ATP5PO and ATP5MF) or (ATP5PD and ATP5MG and ATP5MGL and DMAC2L and NSF and ATP5F1A and ATP5F1B and ATP5F1C and ATP5F1D and ATP5F1E and ATP5PB and ATP5MC2 and ATP5ME and ATP5PF and ATP5PO and ATP5MF) or (ATP5PD and ATP5MG and ATP5MGL and DMAC2L and NSF and ATP5F1A and ATP5F1B and ATP5F1C and ATP5F1D and ATP5F1E and ATP5PB and ATP5MC2 and ATP5ME and ATP5PF and ATP5PO and ATP5MF) or (ATP5PD and ATP5MG and ATP5MGL and DMAC2L and NSF and ATP5F1A and ATP5F1B and ATP5F1C and ATP5F1D and ATP5F1E and ATP5PB and ATP5MC2 and ATP5ME and ATP5PF and ATP5PO and ATP5MF) or (ATP5PD and ATP5MG and ATP5MGL and DMAC2L and NSF and ATP5F1A and ATP5F1B and ATP5F1C and ATP5F1D and ATP5F1E and ATP5PB and ATP5MC2 and ATP5ME and ATP5PF and ATP5PO and ATP5MF) or (ATP5PD and ATP5MG and ATP5MGL and DMAC2L and NSF and ATP5F1A and ATP5F1B and ATP5F1C and ATP5F1D and ATP5F1E and ATP5PB and ATP5MC2 and ATP5ME and ATP5PF and ATP5PO and ATP5MF) or (ATP5PD and ATP5MG and ATP5MGL and DMAC2L and NSF and ATP5F1A and ATP5F1B and ATP5F1C and ATP5F1D and ATP5F1E and ATP5PB and ATP5MC2 and ATP5ME and ATP5PF and ATP5PO and ATP5MF) or (ATP5PD and ATP5MG and ATP5MGL and DMAC2L and NSF and ATP5F1A and ATP5F1B and ATP5F1C and ATP5F1D and ATP5F1E and ATP5PB and ATP5MC2 and ATP5ME and ATP5PF and ATP5PO and ATP5MF) or (ATP5PD and ATP5MG and ATP5MGL and DMAC2L and NSF and ATP5F1A and ATP5F1B and ATP5F1C and ATP5F1D and ATP5F1E and ATP5PB and ATP5MC2 and ATP5ME and ATP5PF and ATP5PO and ATP5MF) or (ATP5PD and ATP5MG and ATP5MGL and DMAC2L and NSF and ATP5F1A and ATP5F1B and ATP5F1C and ATP5F1D and ATP5F1E and ATP5PB and ATP5MC2 and ATP5ME and ATP5PF and ATP5PO and ATP5MF) or (ATP5PD and ATP5MG and ATP5MGL and DMAC2L and NSF and ATP5F1A and ATP5F1B and ATP5F1C and ATP5F1D and ATP5F1E and ATP5PB and ATP5MC2 and ATP5ME and ATP5PF and ATP5PO and ATP5MF) or (ATP5PD and ATP5MG and ATP5MGL and DMAC2L and NSF and ATP5F1A and ATP5F1B and ATP5F1C and ATP5F1D and ATP5F1E and ATP5PB and ATP5MC2 and ATP5ME and ATP5PF and ATP5PO and ATP5MF) or (ATP5PD and ATP5MG and ATP5MGL and DMAC2L and NSF and ATP5F1A and ATP5F1B and ATP5F1C and ATP5F1D and ATP5F1E and ATP5PB and ATP5MC2 and ATP5ME and ATP5PF and ATP5PO and ATP5MF) or (ATP5PD and ATP5MG and ATP5MGL and DMAC2L and NSF and ATP5F1A and ATP5F1B and ATP5F1C and ATP5F1D and ATP5F1E and ATP5PB and ATP5MC2 and ATP5ME and ATP5PF and ATP5PO and ATP5MF) or (ATP5PD and ATP5MG and ATP5MGL and DMAC2L and NSF and ATP5F1A and ATP5F1B and ATP5F1C and ATP5F1D and ATP5F1E and ATP5PB and ATP5MC2 and ATP5ME and ATP5PF and ATP5PO and ATP5MF) or (ATP5PD and ATP5MG and ATP5MGL and DMAC2L and NSF and ATP5F1A and ATP5F1B and ATP5F1C and ATP5F1D and ATP5F1E and ATP5PB and ATP5MC2 and ATP5ME and ATP5PF and ATP5PO and ATP5MF) or (ATP5PD and ATP5MG and ATP5MGL and DMAC2L and NSF and ATP5F1A and ATP5F1B and ATP5F1C and ATP5F1D and ATP5F1E and ATP5PB and ATP5MC2 and ATP5ME and ATP5PF and ATP5PO and ATP5MF) or (ATP5PD and ATP5MG and ATP5MGL and DMAC2L and NSF and ATP5F1A and ATP5F1B and ATP5F1C and ATP5F1D and ATP5F1E and ATP5PB and ATP5MC2 and ATP5ME and ATP5PF and ATP5PO and ATP5MF) or (ATP5PD and ATP5MG and ATP5MGL and DMAC2L and NSF and ATP5F1A and ATP5F1B and ATP5F1C and ATP5F1D and ATP5F1E and ATP5PB and ATP5MC2 and ATP5ME and ATP5PF and ATP5PO and ATP5MF) or (ATP5PD and ATP5MG and ATP5MGL and DMAC2L and NSF and ATP5F1A and ATP5F1B and ATP5F1C and ATP5F1D and ATP5F1E and ATP5PB and ATP5MC2 and ATP5ME and ATP5PF and ATP5PO and ATP5MF) or (ATP5PD and ATP5MG and ATP5MGL and DMAC2L and NSF and ATP5F1A and ATP5F1B and ATP5F1C and ATP5F1D and ATP5F1E and ATP5PB and ATP5MC3 and ATP5ME and ATP5PF and ATP5PO and ATP5MF) or (ATP5PD and ATP5MG and ATP5MGL and DMAC2L and NSF and ATP5F1A and ATP5F1B and ATP5F1C and ATP5F1D and ATP5F1E and ATP5PB and ATP5MC3 and ATP5ME and ATP5PF and ATP5PO and ATP5MF) or (ATP5PD and ATP5MG and ATP5MGL and DMAC2L and NSF and ATP5F1A and ATP5F1B and ATP5F1C and ATP5F1D and ATP5F1E and ATP5PB and ATP5MC3 and ATP5ME and ATP5PF and ATP5PO and ATP5MF) or (ATP5PD and ATP5MG and ATP5MGL and DMAC2L and NSF and ATP5F1A and ATP5F1B and ATP5F1C and ATP5F1D and ATP5F1E and ATP5PB and ATP5MC3 and ATP5ME and ATP5PF and ATP5PO and ATP5MF) or (ATP5PD and ATP5MG and ATP5MGL and DMAC2L and NSF and ATP5F1A and ATP5F1B and ATP5F1C and ATP5F1D and ATP5F1E and ATP5PB and ATP5MC3 and ATP5ME and ATP5PF and ATP5PO and ATP5MF) or (ATP5PD and ATP5MG and ATP5MGL and DMAC2L and NSF and ATP5F1A and ATP5F1B and ATP5F1C and ATP5F1D and ATP5F1E and ATP5PB and ATP5MC3 and ATP5ME and ATP5PF and ATP5PO and ATP5MF) or (ATP5PD and ATP5MG and ATP5MGL and DMAC2L and NSF and ATP5F1A and ATP5F1B and ATP5F1C and ATP5F1D and ATP5F1E and ATP5PB and ATP5MC3 and ATP5ME and ATP5PF and ATP5PO and ATP5MF) or (ATP5PD and ATP5MG and ATP5MGL and DMAC2L and NSF and ATP5F1A and ATP5F1B and ATP5F1C and ATP5F1D and ATP5F1E and ATP5PB and ATP5MC3 and ATP5ME and ATP5PF and ATP5PO and ATP5MF) or (ATP5PD and ATP5MG and ATP5MGL and DMAC2L and NSF and ATP5F1A and ATP5F1B and ATP5F1C and ATP5F1D and ATP5F1E and ATP5PB and ATP5MC3 and ATP5ME and ATP5PF and ATP5PO and ATP5MF) or (ATP5PD and ATP5MG and ATP5MGL and DMAC2L and NSF and ATP5F1A and ATP5F1B and ATP5F1C and ATP5F1D and ATP5F1E and ATP5PB and ATP5MC3 and ATP5ME and ATP5PF and ATP5PO and ATP5MF) or (ATP5PD and ATP5MG and ATP5MGL and DMAC2L and NSF and ATP5F1A and ATP5F1B and ATP5F1C and ATP5F1D and ATP5F1E and ATP5PB and ATP5MC3 and ATP5ME and ATP5PF and ATP5PO and ATP5MF) or (ATP5PD and ATP5MG and ATP5MGL and DMAC2L and NSF and ATP5F1A and ATP5F1B and ATP5F1C and ATP5F1D and ATP5F1E and ATP5PB and ATP5MC3 and ATP5ME and ATP5PF and ATP5PO and ATP5MF) or (ATP5PD and ATP5MG and ATP5MGL and DMAC2L and NSF and ATP5F1A and ATP5F1B and ATP5F1C and ATP5F1D and ATP5F1E and ATP5PB and ATP5MC3 and ATP5ME and ATP5PF and ATP5PO and ATP5MF) or (ATP5PD and ATP5MG and ATP5MGL and DMAC2L and NSF and ATP5F1A and ATP5F1B and ATP5F1C and ATP5F1D and ATP5F1E and ATP5PB and ATP5MC3 and ATP5ME and ATP5PF and ATP5PO and ATP5MF) or (ATP5PD and ATP5MG and ATP5MGL and DMAC2L and NSF and ATP5F1A and ATP5F1B and ATP5F1C and ATP5F1D and ATP5F1E and ATP5PB and ATP5MC3 and ATP5ME and ATP5PF and ATP5PO and ATP5MF) or (ATP5PD and ATP5MG and ATP5MGL and DMAC2L and NSF and ATP5F1A and ATP5F1B and ATP5F1C and ATP5F1D and ATP5F1E and ATP5PB and ATP5MC3 and ATP5ME and ATP5PF and ATP5PO and ATP5MF) or (ATP5PD and ATP5MG and ATP5MGL and DMAC2L and NSF and ATP5F1A and ATP5F1B and ATP5F1C and ATP5F1D and ATP5F1E and ATP5PB and ATP5MC3 and ATP5ME and ATP5PF and ATP5PO and ATP5MF) or (ATP5PD and ATP5MG and ATP5MGL and DMAC2L and NSF and ATP5F1A and ATP5F1B and ATP5F1C and ATP5F1D and ATP5F1E and ATP5PB and ATP5MC3 and ATP5ME and ATP5PF and ATP5PO and ATP5MF) or (ATP5PD and ATP5MG and ATP5MGL and DMAC2L and NSF and ATP5F1A and ATP5F1B and ATP5F1C and ATP5F1D and ATP5F1E and ATP5PB and ATP5MC3 and ATP5ME and ATP5PF and ATP5PO and ATP5MF) or (ATP5PD and ATP5MG and ATP5MGL and DMAC2L and NSF and ATP5F1A and ATP5F1B and ATP5F1C and ATP5F1D and ATP5F1E and ATP5PB and ATP5MC3 and ATP5ME and ATP5PF and ATP5PO and ATP5MF) or (ATP5PD and ATP5MG and ATP5MGL and DMAC2L and NSF and ATP5F1A and ATP5F1B and ATP5F1C and ATP5F1D and ATP5F1E and ATP5PB and ATP5MC3 and ATP5ME and ATP5PF and ATP5PO and ATP5MF) or (ATP5PD and ATP5MG and ATP5MGL and DMAC2L and NSF and ATP5F1A and ATP5F1B and ATP5F1C and ATP5F1D and ATP5F1E and ATP5PB and ATP5MC3 and ATP5ME and ATP5PF and ATP5PO and ATP5MF) or (ATP5PD and ATP5MG and ATP5MGL and DMAC2L and NSF and ATP5F1A and ATP5F1B and ATP5F1C and ATP5F1D and ATP5F1E and ATP5PB and ATP5MC3 and ATP5ME and ATP5PF and ATP5PO and ATP5MF) or (ATP5PD and ATP5MG and ATP5MGL and DMAC2L and NSF and ATP5F1A and ATP5F1B and ATP5F1C and ATP5F1D and ATP5F1E and ATP5PB and ATP5MC3 and ATP5ME and ATP5PF and ATP5PO and ATP5MF) or (ATP5PD and ATP5MG and ATP5MGL and DMAC2L and NSF and ATP5F1A and ATP5F1B and ATP5F1C and ATP5F1D and ATP5F1E and ATP5PB and ATP5MC3 and ATP5ME and ATP5PF and ATP5PO and ATP5MF) or (ATP5PD and ATP5MG and ATP5MGL and DMAC2L and NSF and ATP5F1A and ATP5F1B and ATP5F1C and ATP5F1D and ATP5F1E and ATP5PB and ATP5MC3 and ATP5ME and ATP5PF and ATP5PO and ATP5MF) or (ATP5PD and ATP5MG and ATP5MGL and DMAC2L and NSF and ATP5F1A and ATP5F1B and ATP5F1C and ATP5F1D and ATP5F1E and ATP5PB and ATP5MC3 and ATP5ME and ATP5PF and ATP5PO and ATP5MF) or (ATP5PD and ATP5MG and ATP5MGL and DMAC2L and NSF and ATP5F1A and ATP5F1B and ATP5F1C and ATP5F1D and ATP5F1E and ATP5PB and ATP5MC3 and ATP5ME and ATP5PF and ATP5PO and ATP5MF) or (ATP5PD and ATP5MG and ATP5MGL and DMAC2L and NSF and ATP5F1A and ATP5F1B and ATP5F1C and ATP5F1D and ATP5F1E and ATP5PB and ATP5MC3 and ATP5ME and ATP5PF and ATP5PO and ATP5MF) or (ATP5PD and ATP5MG and ATP5MGL and DMAC2L and NSF and ATP5F1A and ATP5F1B and ATP5F1C and ATP5F1D and ATP5F1E and ATP5PB and ATP5MC3 and ATP5ME and ATP5PF and ATP5PO and ATP5MF) or (ATP5PD and ATP5MG and ATP5MGL and DMAC2L and NSF and ATP5F1A and ATP5F1B and ATP5F1C and ATP5F1D and ATP5F1E and ATP5PB and ATP5MC3 and ATP5ME and ATP5PF and ATP5PO and ATP5MF) or (ATP5PD and ATP5MG and ATP5MGL and DMAC2L and NSF and ATP5F1A and ATP5F1B and ATP5F1C and ATP5F1D and ATP5F1E and ATP5PB and ATP5MC3 and ATP5ME and ATP5PF and ATP5PO and ATP5MF) or (ATP5PD and ATP5MG and ATP5MGL and DMAC2L and NSF and ATP5F1A and ATP5F1B and ATP5F1C and ATP5F1D and ATP5F1E and ATP5PB and ATP5MC3 and ATP5ME and ATP5PF and ATP5PO and ATP5MF) or (ATP5PD and ATP5MG and ATP5MGL and DMAC2L and NSF and ATP5F1A and ATP5F1B and ATP5F1C and ATP5F1D and ATP5F1E and ATP5PB and ATP5MC3 and ATP5ME and ATP5PF and ATP5PO and ATP5MF) or (ATP5PD and ATP5MG and ATP5MGL and DMAC2L and NSF and ATP5F1A and ATP5F1B and ATP5F1C and ATP5F1D and ATP5F1E and ATP5PB and ATP5MC3 and ATP5ME and ATP5PF and ATP5PO and ATP5MF) or (ATP5PD and ATP5MG and ATP5MGL and DMAC2L and NSF and ATP5F1A and ATP5F1B and ATP5F1C and ATP5F1D and ATP5F1E and ATP5PB and ATP5MC3 and ATP5ME and ATP5PF and ATP5PO and ATP5MF) or (ATP5PD and ATP5MG and ATP5MGL and DMAC2L and NSF and ATP5F1A and ATP5F1B and ATP5F1C and ATP5F1D and ATP5F1E and ATP5PB and ATP5MC3 and ATP5ME and ATP5PF and ATP5PO and ATP5MF) or (ATP5PD and ATP5MG and ATP5MGL and DMAC2L and NSF and ATP5F1A and ATP5F1B and ATP5F1C and ATP5F1D and ATP5F1E and ATP5PB and ATP5MC3 and ATP5ME and ATP5PF and ATP5PO and ATP5MF) or (ATP5PD and ATP5MG and ATP5MGL and DMAC2L and NSF and ATP5F1A and ATP5F1B and ATP5F1C and ATP5F1D and ATP5F1E and ATP5PB and ATP5MC3 and ATP5ME and ATP5PF and ATP5PO and ATP5MF) or (ATP5PD and ATP5MG and ATP5MGL and DMAC2L and NSF and ATP5F1A and ATP5F1B and ATP5F1C and ATP5F1D and ATP5F1E and ATP5PB and ATP5MC3 and ATP5ME and ATP5PF and ATP5PO and ATP5MF) or (ATP5PD and ATP5MG and ATP5MGL and DMAC2L and NSF and ATP5F1A and ATP5F1B and ATP5F1C and ATP5F1D and ATP5F1E and ATP5PB and ATP5MC3 and ATP5ME and ATP5PF and ATP5PO and ATP5MF) or (ATP5PD and ATP5MG and ATP5MGL and DMAC2L and NSF and ATP5F1A and ATP5F1B and ATP5F1C and ATP5F1D and ATP5F1E and ATP5PB and ATP5MC3 and ATP5ME and ATP5PF and ATP5PO and ATP5MF) or (ATP5PD and ATP5MG and ATP5MGL and DMAC2L and NSF and ATP5F1A and ATP5F1B and ATP5F1C and ATP5F1D and ATP5F1E and ATP5PB and ATP5MC3 and ATP5ME and ATP5PF and ATP5PO and ATP5MF) or (ATP5PD and ATP5MG and ATP5MGL and DMAC2L and NSF and ATP5F1A and ATP5F1B and ATP5F1C and ATP5F1D and ATP5F1E and ATP5PB and ATP5MC3 and ATP5ME and

Subsystem: Oxidative Phosphorylation